# Pantothenate and CoA biosynthesis - Hymenobacter sp. NBH84
KEGG pathway hyme00770
Organism: Hymenobacter sp. NBH84
The steps and any description are KEGG's general ones. This genome's genes are matched to them by orthology.
Only part of this genome's gene assignments is listed here.
Class: Metabolism > Metabolism of cofactors and vitamins

Reactions:
  Pyruvate => (S)-2-Acetolactate. (S)-2-Acetolactate + CO2 <=> 2 Pyruvate (R00226, EC 2.2.1.6). Catalysed by acetolactate synthase I/III small subunit: ilvN (F1C16_10975).
